Lipoic Acid Metabolism (SMP0385420)

Organism: Weissella cibaria KACC 11862
Category: Metabolite Pathway / Metabolic
Propagated by homology from SMP0000793

Summary:
Lipoic acid metabolism starts with caprylic acid being introduced into the cytoplasm, however, no transporter has been identified yet. i) Once caprylic acid is in the cytoplasm, it can react with a holo-acp through an ATP-driven 2-acylglycerophosphoethanolamine acyltransferase/acyl-ACP synthetase resulting in pyrophosphate, AMP, and octanoyl-[acp]. The latter compound can also be obtained from palmitate biosynthesis. ii) Octanoyl-acp then interacts with a lipoyl-carrier protein L-lysine through an octanoyltransferase resulting in a hydrogen ion, a holo-acyl-acp, and an N6-(octanoyl)lysine. iii) N6-(octanoyl)lysine reacts with an S-adenosylmethionine, a sulfurated[sulfur carrier], and a reduced ferredoxin through a lipoate-protein ligase A, resulting in a 5-deoxyadenosine, an L-methionine, an unsulfurated [sulfur carrier], oxidized ferredoxin, and protein N6-(octanoyl)lysine. Caprylic acid can also interact with ATP and a lipoyl-carrier protein-L-lysine through a lipoate-protein ligase A resulting in an AMP, pyrophosphate, hydrogen ion, and protein N6-(octanoyl)lysine. The latter compound reacts with an S-adenosylmethionine, a sulfurated[sulfur carrier] and a reduced ferredoxin through a lipoate-protein ligase A, resulting in a 5-deoxyadenosine, an L-methionine, an unsulfurated [sulfur carrier], oxidized ferredoxin, and a protein N6-(octanoyl)lysine. R-Lipoic acid can be absorbed from the environment, as seen in studies by Morris TW. In this pathway, the lipoyl-protein ligase LplA utilizes pre-existing lipoate that has been imported from outside the cell, and thus catalyzes a salvage pathway. Lipoic acid interacts with ATP and hydrogen ion through a lipoyl-protein ligase A, resulting in a pyrophosphate and a lipoyl-AMP (lipoyl-adenylate). This compound then interacts with a lipoyl-carrier protein-L-lysine through a lipoate-protein ligase A resulting in an AMP, a hydrogen ion, and a protein N6-(lipoyl) lysine. It has been suggested that the conversion of octanoylated-domains into lipoylated ones described in this pathway may be a type of a repair pathway, activated only if the other lipoate biosynthetic pathways are malfunctioning.